Halo-GEM_v1 (Halo-GEM): Pentose Phosphate Pathway
Organism: an organism that the file does not name
8 reactions and 7 genes.

1. 6-phosphogluconate dehydratase (PGLUCONDEHYDRAT-RXN), EC 4.2.1.12
   D-gluconate 6-phosphate => 2-dehydro-3-deoxy-D-gluconate 6-phosphate + H2O  (cytosol)
   Genes: TD01GL001444

2. 2-dehydro-3-deoxy-phosphogluconate aldolase (KDPGALDOL-RXN), EC 4.1.2.14, 4.1.2.55
   2-dehydro-3-deoxy-D-gluconate 6-phosphate => D-glyceraldehyde 3-phosphate + pyruvate  (cytosol)
   Genes: TD01GL001439

3. Transaldolase (TRANSALDOL-RXN), EC 2.2.1.2
   Sedoheptulose7-phosphate + D-glyceraldehyde 3-phosphate <=> D-erythrose 4-phosphate + beta-D-fructofuranose 6-phosphate  (cytosol)
   Genes: TD01GL001283

4. Transketolase (2TRANSKETO-RXN), EC 2.2.1.1
   D-erythrose 4-phosphate + D-xylulose 5-phosphate <=> beta-D-fructofuranose 6-phosphate + D-glyceraldehyde 3-phosphate  (cytosol)
   Genes: TD01GL000053

5. Transketolase (TKT1), EC 2.2.1.1
   Alpha-D-Ribose 5-phosphate + D-xylulose 5-phosphate <=> Sedoheptulose7-phosphate + D-glyceraldehyde 3-phosphate  (cytosol)
   Genes: TD01GL000053

6. Glucose 6-phosphate dehydrogenase (GLU6PDEHYDROG-RXN), EC 1.1.1.363, 1.1.1.49
   D-glucose-6-phosphate + NADP+ <=> 6-phospho D-glucono-1,5-lactone + NADPH + H+  (cytosol)
   Genes: TD01GL001437

7. Ribose-5-phosphate isomerase (RPI), EC 5.3.1.6
   Alpha-D-Ribose 5-phosphate <=> D-ribulose 5-phosphate  (cytosol)
   Genes: TD01GL000020

8. Ribulose 5-phosphate 3-epimerase (RIBULP3EPIM-RXN), EC 5.1.3.1
   D-ribulose 5-phosphate <=> D-xylulose 5-phosphate  (cytosol)
   Genes: TD01GL001222